AGORA2 Helicobacter pylori Hp M9: Tetrahydrobiopterin metabolism
Organism: Helicobacter pylori Hp M9
3 reactions and 2 genes.
Reactions are grouped by the subsystem they have in other AGORA2 strains.

1. 6, 7-Dihydropteridine Reductase, EC 1.5.1.34
   6,7-dihydrobiopterin + H+ + NADH -> NAD+ + 5,6,7,8-tetrahydrobiopterin  (cytoplasm)
   Genes: AYS56_RS05215
   MetaNetX MNXR97436

2. GTP Cyclohydrolase I, EC 3.5.4.16
   GTP + H2O -> 7,8-dihydroneopterin 3-triphosphate(4-) + Formate + H+  (cytoplasm)
   Genes: 992125.3.1046_1.peg
   Rhea 17476; KEGG R00424; MetaNetX MNXR100453

3. NADPH:6, 7-Dihydropteridine Oxidoreductase Ec:1.5.1.34
   6,7-dihydrobiopterin + H+ + NADPH -> NADP+ + 5,6,7,8-tetrahydrobiopterin  (cytoplasm)
   Genes: AYS56_RS05215
   MetaNetX MNXR105334

Genes: AYS56_RS05215, 992125.3.1046_1.peg